Reactions with no subsystem in an organism or community that the file does not name (part 2 of 7)
Subsystem of model_updatedBiggDatabase (BioSystemsUM/bit-analysis), a genome-scale metabolic model of an organism or community that the file does not name. It holds 1003 reactions and 512 genes.

131. pi c+rnam c⇌h c+ncam c+r1p c, EC 2.4.2.1
   pi c Phosphate + rnam c N Ribosylnicotinamide C11H15N2O5 ⇌ ncam c Nicotinamide + h c H+ + r1p c Alpha-D-Ribose 1-phosphate  (cytosol)
   Genes: YP_177856

132. 2cpr5p c+h c→3ig3p c+co2 c+h2o c, EC 4.1.1.48
   2cpr5p c 1-(2-Carboxyphenylamino)-1-deoxy-D-ribulose 5-phosphate + h c H+ → co2 c CO2 CO2 + 3ig3p c C'-(3-Indolyl)-glycerol 3-phosphate + h2o c H2O H2O  (cytosol)
   Genes: NP_216553

133. 3ig3p c+ser L c→g3p c+h2o c+trp L c, EC 4.2.1.20
   ser L c L-Serine + 3ig3p c C'-(3-Indolyl)-glycerol 3-phosphate → g3p c Glyceraldehyde 3-phosphate + trp L c L-Tryptophan + h2o c H2O H2O  (cytosol)
   Genes: NP_214915 and NP_216762

134. r5p c+xu5p D c⇌g3p c+s7p c, EC 2.2.1.1
   r5p c Alpha-D-Ribose 5-phosphate + xu5p D c D-Xylulose 5-phosphate ⇌ g3p c Glyceraldehyde 3-phosphate + s7p c Sedoheptulose 7-phosphate  (cytosol)
   Genes: NP_215129

135. g3p c+h c+pyr c→co2 c+dxyl5p c, EC 2.2.1.7
   h c H+ + g3p c Glyceraldehyde 3-phosphate + pyr c Pyruvate → co2 c CO2 CO2 + dxyl5p c 1-deoxy-D-xylulose 5-phosphate  (cytosol)
   Genes: NP_216874 or NP_217623

136. dxyl5p c+h c+nadph c→2me4p c+nadp c, EC 1.1.1.267
   h c H+ + nadph c Nicotinamide adenine dinucleotide phosphate - reduced + dxyl5p c 1-deoxy-D-xylulose 5-phosphate → 2me4p c 2-C-methyl-D-erythritol 4-phosphate + nadp c Nicotinamide adenine dinucleotide phosphate  (cytosol)
   Genes: NP_216633

137. 2me4p c+ctp c+h c→4c2me c+ppi c, EC 2.7.7.60
   2me4p c 2-C-methyl-D-erythritol 4-phosphate + h c H+ + ctp c CTP C9H12N3O14P3 → 4c2me c 4-(cytidine 5'-diphospho)-2-C-methyl-D-erythritol + ppi c Diphosphate  (cytosol)
   Genes: NP_218416

138. 4c2me c+atp c→2p4c2me c+adp c+h c, EC 2.7.1.148
   4c2me c 4-(cytidine 5'-diphospho)-2-C-methyl-D-erythritol + atp c ATP C10H12N5O13P3 → adp c ADP C10H12N5O10P2 + h c H+ + 2p4c2me c 2-phospho-4-(cytidine 5'-diphospho)-2-C-methyl-D-erythritol  (cytosol)
   Genes: NP_215755

139. 2p4c2me c→2mecdp c+cmp c, EC 4.6.1.12
   2p4c2me c 2-phospho-4-(cytidine 5'-diphospho)-2-C-methyl-D-erythritol → cmp c CMP C9H12N3O8P + 2mecdp c 2-C-methyl-D-erythritol 2,4-cyclodiphosphate  (cytosol)
   Genes: NP_215689

140. 2mecdp c+nadh c→h2mb4p c+h2o c+nad c
   nadh c Nicotinamide adenine dinucleotide - reduced + 2mecdp c 2-C-methyl-D-erythritol 2,4-cyclodiphosphate → nad c Nicotinamide adenine dinucleotide + h2mb4p c 1-hydroxy-2-methyl-2-(E)-butenyl 4-diphosphate + h2o c H2O H2O  (cytosol)
   Genes: NP_217317

141. h c+h2mb4p c+nadh c→h2o c+ipdp c+nad c, EC 1.17.1.2
   h c H+ + nadh c Nicotinamide adenine dinucleotide - reduced + h2mb4p c 1-hydroxy-2-methyl-2-(E)-butenyl 4-diphosphate → nad c Nicotinamide adenine dinucleotide + ipdp c Isopentenyl diphosphate + h2o c H2O H2O  (cytosol)
   Genes: NP_217373 or YP_177773

142. frdp c+ipdp c→ppi c+udcpdp c
   frdp c Farnesyl diphosphate + ipdp c Isopentenyl diphosphate → ppi c Diphosphate + udcpdp c Undecaprenyl diphosphate  (cytosol)
   Genes: NP_217847 or NP_214978

143. atp c+coa c+fa1 c⇌amp c+ppi c+fa1coa c
   fa1 c Fatty acid (Iso-C14:0) + atp c ATP C10H12N5O13P3 + coa c Coenzyme A ⇌ amp c AMP C10H12N5O7P + fa1coa c Iso C140 CoA C35H58N7O17P3S1 + ppi c Diphosphate  (cytosol)
   Genes: NP_216373 or NP_217565 or NP_216059 or NP_214521 or NP_214546 or NP_216664 or NP_216312 or NP_216580 or NP_215277 or NP_217909 or NP_215389 or NP_216662 or NP_215958 or NP_216776 or NP_215000 or NP_217791 or NP_218352 or NP_217130 or NP_218144 or NP_216790 or NP_215025 or NP_215259 or NP_214592 or YP_177677 or NP_214637 or NP_218150

144. atp c+coa c+fa9 c⇌amp c+ppi c+fa9coa c
   atp c ATP C10H12N5O13P3 + fa9 c Fatty acid (Iso-C17:1) + coa c Coenzyme A ⇌ amp c AMP C10H12N5O7P + ppi c Diphosphate + fa9coa c Iso C171 CoA C38H62N7O17P3S1  (cytosol)
   Genes: NP_216373 or NP_217565 or NP_216059 or NP_214521 or NP_214546 or NP_216664 or NP_216312 or NP_216580 or NP_215277 or NP_217909 or NP_215389 or NP_216662 or NP_215958 or NP_215000 or NP_216776 or NP_217791 or NP_218352 or NP_217130 or NP_218144 or NP_216790 or NP_215025 or NP_215259 or NP_214592 or YP_177677 or NP_214637 or NP_218150

145. h2o c+udcpdp c→h c+pi c+udcpp c
   udcpdp c Undecaprenyl diphosphate + h2o c H2O H2O → pi c Phosphate + h c H+ + udcpp c Undecaprenyl phosphate  (cytosol)
   Genes: NP_216301

146. dhor S c+h2o c⇌cbasp c+h c, EC 3.5.2.3
   dhor S c (S)-Dihydroorotate + h2o c H2O H2O ⇌ h c H+ + cbasp c N-Carbamoyl-L-aspartate  (cytosol)
   Genes: NP_218175

147. aps c+trdrd c⇌amp c+2.0h c+so3 c+trdox c, EC 1.8.4.10
   aps c Adenosine 5'-phosphosulfate + trdrd c Reduced thioredoxin ⇌ amp c AMP C10H12N5O7P + 2 h c H+ + trdox c Oxidized thioredoxin + so3 c Sulfite  (cytosol)
   Genes: NP_215237

148. g6p c+nadp c⇌6pgl c+h c+nadph c, EC 1.1.1.363, 1.1.1.49
   nadp c Nicotinamide adenine dinucleotide phosphate + g6p c D-Glucose 6-phosphate ⇌ h c H+ + nadph c Nicotinamide adenine dinucleotide phosphate - reduced + 6pgl c 6-phospho-D-glucono-1,5-lactone  (cytosol)
   Genes: NP_217561 or NP_215873

149. 6pgl c+h2o c→6pgc c+h c, EC 3.1.1.31
   6pgl c 6-phospho-D-glucono-1,5-lactone + h2o c H2O H2O → h c H+ + 6pgc c 6-Phospho-D-gluconate  (cytosol)
   Genes: NP_215547

150. 6pgc c+nadp c→co2 c+nadph c+ru5p D c, EC 1.1.1.44, 1.1.1.351
   nadp c Nicotinamide adenine dinucleotide phosphate + 6pgc c 6-Phospho-D-gluconate → nadph c Nicotinamide adenine dinucleotide phosphate - reduced + co2 c CO2 CO2 + ru5p D c D-Ribulose 5-phosphate  (cytosol)
   Genes: NP_217159 or NP_217788

151. 2h3oppan c+h c+nadph c⇌glyc R c+nadp c
   h c H+ + nadph c Nicotinamide adenine dinucleotide phosphate - reduced + 2h3oppan c 2-Hydroxy-3-oxopropanoate ⇌ glyc R c (R)-Glycerate + nadp c Nicotinamide adenine dinucleotide phosphate  (cytosol)
   Genes: NP_217788

152. atp c+glyc R c→3pg c+adp c+h c, EC 2.7.1.31
   glyc R c (R)-Glycerate + atp c ATP C10H12N5O13P3 → adp c ADP C10H12N5O10P2 + h c H+ + 3pg c 3-Phospho-D-glycerate  (cytosol)
   Genes: NP_217216

153. 3pg c+atp c⇌13dpg c+adp c, EC 2.7.2.3
   3pg c 3-Phospho-D-glycerate + atp c ATP C10H12N5O13P3 ⇌ 13dpg c 3-Phospho-D-glyceroyl phosphate + adp c ADP C10H12N5O10P2  (cytosol)
   Genes: NP_217931

154. 13dpg c+h c+nadph c⇌g3p c+nadp c+pi c, EC 1.2.1.59, 1.2.1.13
   13dpg c 3-Phospho-D-glyceroyl phosphate + h c H+ + nadph c Nicotinamide adenine dinucleotide phosphate - reduced ⇌ pi c Phosphate + nadp c Nicotinamide adenine dinucleotide phosphate + g3p c Glyceraldehyde 3-phosphate  (cytosol)
   Genes: NP_214950

155. g3p c+s7p c⇌e4p c+f6p c, EC 2.2.1.2
   g3p c Glyceraldehyde 3-phosphate + s7p c Sedoheptulose 7-phosphate ⇌ f6p c D-Fructose 6-phosphate + e4p c D-Erythrose 4-phosphate  (cytosol)

156. s17bp c⇌dhap c+e4p c, EC 4.1.2.13
   s17bp c Sedoheptulose 1,7-bisphosphate ⇌ dhap c Dihydroxyacetone phosphate + e4p c D-Erythrose 4-phosphate  (cytosol)
   Genes: NP_216791

157. f1p c⇌dhap c+glyald c, EC 4.1.2.13
   f1p c D-Fructose 1-phosphate ⇌ glyald c D-Glyceraldehyde + dhap c Dihydroxyacetone phosphate  (cytosol)
   Genes: NP_216791

158. dhap c+h c+nadh c→glyc3p c+nad c, EC 1.1.1.94, 1.1.1.8
   h c H+ + nadh c Nicotinamide adenine dinucleotide - reduced + dhap c Dihydroxyacetone phosphate → glyc3p c Glycerol 3-phosphate + nad c Nicotinamide adenine dinucleotide  (cytosol)
   Genes: YP_177700 or NP_215674

159. glyc3p c+0.01cdpdag BS c→cmp c+h c+0.01pglyp BS c
   glyc3p c Glycerol 3-phosphate + 0.01 cdpdag BS c CDPdiacylglycerol B subtilis C4336H7772N300O1500P200 → h c H+ + cmp c CMP C9H12N3O8P + 0.01 pglyp BS c Phosphatidylglycerophosphate B subtilis C3736H7172O1300P200  (cytosol)
   Genes: NP_216779

160. atp c+cmp c⇌adp c+cdp c, EC 2.7.4.25, 2.7.4.14
   cmp c CMP C9H12N3O8P + atp c ATP C10H12N5O13P3 ⇌ adp c ADP C10H12N5O10P2 + cdp c CDP C9H12N3O11P2  (cytosol)
   Genes: NP_216537

161. atp c+cdp c⇌adp c+ctp c, EC 2.7.4.6
   cdp c CDP C9H12N3O11P2 + atp c ATP C10H12N5O13P3 ⇌ adp c ADP C10H12N5O10P2 + ctp c CTP C9H12N3O14P3  (cytosol)
   Genes: NP_215477

162. ctp c+f6p c→cdp c+fdp c+h c
   ctp c CTP C9H12N3O14P3 + f6p c D-Fructose 6-phosphate → h c H+ + fdp c D-Fructose 1,6-bisphosphate + cdp c CDP C9H12N3O11P2  (cytosol)
   Genes: NP_215315

163. cdp c+h c+pep c→ctp c+pyr c, EC 2.7.1.40
   h c H+ + cdp c CDP C9H12N3O11P2 + pep c Phosphoenolpyruvate → ctp c CTP C9H12N3O14P3 + pyr c Pyruvate  (cytosol)
   Genes: NP_216237

164. ctp c+h c+sng3p c→ppi c+cdpg c
   h c H+ + ctp c CTP C9H12N3O14P3 + sng3p c Sn-glycerol-3-phosphate → ppi c Diphosphate + cdpg c Cyclic 2,3-bisphospho-D-glycerate  (cytosol)

165. ctp c+h2o c→cmp c+h c+ppi c, EC 3.6.1.8, 3.6.1.9, 3.6.1.65
   ctp c CTP C9H12N3O14P3 + h2o c H2O H2O → h c H+ + cmp c CMP C9H12N3O8P + ppi c Diphosphate  (cytosol)

166. h c+nadh c+ox3xooctacp c→nad c+h3octacp c
   h c H+ + nadh c Nicotinamide adenine dinucleotide - reduced + ox3xooctacp c 3-oxo-octanoyl-[acp] → h3octacp c (3R)-3-hydroxyoctanoyl-[acp] + nad c Nicotinamide adenine dinucleotide  (cytosol)

167. nad c+ribl5p c→3.0h c+nadh c+ru5p D c
   nad c Nicotinamide adenine dinucleotide + ribl5p c D-ribitol 5-phosphate → 3 h c H+ + nadh c Nicotinamide adenine dinucleotide - reduced + ru5p D c D-Ribulose 5-phosphate  (cytosol)

168. glyclt c+h c→ac c+co2 c+h2o c+succ c
   h c H+ + glyclt c Glycolate C2H3O3 → ac c Acetate + co2 c CO2 CO2 + succ c Succinate + h2o c H2O H2O  (cytosol)

169. ac c+atp c+coa c→accoa c+amp c+ppi c, EC 6.2.1.1
   ac c Acetate + atp c ATP C10H12N5O13P3 + coa c Coenzyme A → amp c AMP C10H12N5O7P + accoa c Acetyl-CoA + ppi c Diphosphate  (cytosol)
   Genes: NP_215958 or NP_216373 or NP_216059 or NP_217791 or NP_218352 or NP_217130 or NP_214546 or NP_216664 or NP_216312 or NP_216580 or NP_215259 or NP_214592 or NP_215277 or NP_216662 or NP_218150

170. accoa c+3.0h c+a53oh c→acac c+ab3coa c
   accoa c Acetyl-CoA + 3 h c H+ + a53oh c (S)-5-amino-3-oxohexanoate → ab3coa c L-3-aminobutyryl-CoA + acac c Acetoacetate  (cytosol)

171. h c+ab3coa c→nh4 c+ctncoa c
   h c H+ + ab3coa c L-3-aminobutyryl-CoA → ctncoa c Crotonyl-CoA + nh4 c Ammonium  (cytosol)

172. atp c+nh4 c+xmp c→amp c+gmp c+2.0h c+ppi c, EC 6.3.5.2
   atp c ATP C10H12N5O13P3 + nh4 c Ammonium + xmp c Xanthosine 5'-phosphate → amp c AMP C10H12N5O7P + 2 h c H+ + gmp c GMP C10H12N5O8P + ppi c Diphosphate  (cytosol)
   Genes: NP_215351

173. 23dhdp c+h c+nadh c→nad c+thdp c, EC 1.3.1.26
   23dhdp c 2,3-Dihydrodipicolinate + h c H+ + nadh c Nicotinamide adenine dinucleotide - reduced → thdp c 2,3,4,5-Tetrahydrodipicolinate + nad c Nicotinamide adenine dinucleotide  (cytosol)
   Genes: YP_177868

174. acald c+h2o c+nad c→ac c+2.0h c+nadh c, EC 1.2.1.5, 1.2.1.3
   acald c Acetaldehyde + nad c Nicotinamide adenine dinucleotide + h2o c H2O H2O → ac c Acetate + 2 h c H+ + nadh c Nicotinamide adenine dinucleotide - reduced  (cytosol)
   Genes: NP_217224 or NP_217947 or YP_177979 or NP_214709 or NP_217554 or NP_218275 or NP_217896 or YP_177667 or NP_216897 or NP_216437

175. acser c+seln c⇌ac c+scys L c
   acser c O-Acetyl-L-serine + seln c Selenide ⇌ ac c Acetate + scys L c S-Sulfo-L-cysteine  (cytosol)
   Genes: NP_218272 or YP_177799 or NP_215697

176. nad c+h3excoa c⇌4.0h c+nadh c+oxo3hexcoa c
   nad c Nicotinamide adenine dinucleotide + h3excoa c (S)-Hydroxyhexanoyl-CoA ⇌ 4 h c H+ + nadh c Nicotinamide adenine dinucleotide - reduced + oxo3hexcoa c 3-Oxohexanoyl-CoA|3-Ketohexanoyl-CoA  (cytosol)

177. akg c+h c+ichor c→2shchc c+co2 c+pyr c, EC 4.1.1.71, 4.2.99.20, 2.2.1.9, 2.5.1.64
   akg c 2-Oxoglutarate + h c H+ + ichor c Isochorismate → co2 c CO2 CO2 + 2shchc c 2-Succinyl-6-hydroxy-2,4-cyclohexadiene-1-carboxylate + pyr c Pyruvate  (cytosol)
   Genes: NP_215737

178. 2shchc c→h2o c+sucbz c, EC 4.2.1.113
   2shchc c 2-Succinyl-6-hydroxy-2,4-cyclohexadiene-1-carboxylate → sucbz c O-Succinylbenzoate + h2o c H2O H2O  (cytosol)

179. atp c+coa c+sucbz c→amp c+ppi c+sbzcoa c, EC 6.2.1.26
   sucbz c O-Succinylbenzoate + atp c ATP C10H12N5O13P3 + coa c Coenzyme A → amp c AMP C10H12N5O7P + sbzcoa c O-Succinylbenzoyl-CoA + ppi c Diphosphate  (cytosol)
   Genes: NP_215958 or NP_216373 or NP_217565 or NP_215671 or NP_217791 or NP_218352 or NP_217752 or NP_214546 or NP_216580 or NP_215259 or NP_215277 or NP_214637 or NP_216662 or NP_218150

180. h c+sbzcoa c→14dhncoa c+h2o c
   sbzcoa c O-Succinylbenzoyl-CoA + h c H+ → h2o c H2O H2O + 14dhncoa c 1,4-dihydroxy-2-napthoyl-CoA  (cytosol)

181. 14dhncoa c+h2o c→coa c+dhna c+h c
   h2o c H2O H2O + 14dhncoa c 1,4-dihydroxy-2-napthoyl-CoA → h c H+ + dhna c 1,4-Dihydroxy-2-naphthoate + coa c Coenzyme A  (cytosol)

182. atp c+coa c+succ c⇌adp c+pi c+succoa c, EC 6.2.1.5
   succ c Succinate + atp c ATP C10H12N5O13P3 + coa c Coenzyme A ⇌ pi c Phosphate + adp c ADP C10H12N5O10P2 + succoa c Succinyl-CoA  (cytosol)
   Genes: NP_214518 and NP_218417

183. 2.0ala D c+atp c⇌adp c+alaala c+h c+pi c, EC 6.3.2.4
   2 ala D c D-Alanine + atp c ATP C10H12N5O13P3 ⇌ pi c Phosphate + adp c ADP C10H12N5O10P2 + h c H+ + alaala c D-Alanyl-D-alanine  (cytosol)
   Genes: NP_218000

184. alaala c+atp c+ugmd c→adp c+h c+pi c+ugmda c, EC 6.3.2.10
   alaala c D-Alanyl-D-alanine + ugmd c UDP-N-acetylmuramoyl-L-alanyl-D-gamma-glutamyl-meso-2,6-diaminopimelate + atp c ATP C10H12N5O13P3 → pi c Phosphate + adp c ADP C10H12N5O10P2 + h c H+ + ugmda c UDP-N-acetylmuramoyl-L-alanyl-D-glutamyl-meso-2,6-diaminopimeloyl-D-alanyl-D-alanine  (cytosol)
   Genes: NP_216674

185. 5mta c+h c+h2o c→nh4 c+5mti c
   h c H+ + h2o c H2O H2O + 5mta c 5-Methylthioadenosine → nh4 c Ammonium + 5mti c 5-Methylthioinosine  (cytosol)
   Genes: NP_215680

186. arg L c+h2o c⇌citr L c+nh4 c, EC 3.5.3.6
   arg L c L-Arginine + h2o c H2O H2O ⇌ citr L c L-Citrulline + nh4 c Ammonium  (cytosol)

187. cbp c+orn c⇌citr L c+h c+pi c, EC 2.1.3.3
   orn c Ornithine + cbp c Carbamoyl phosphate ⇌ pi c Phosphate + h c H+ + citr L c L-Citrulline  (cytosol)
   Genes: NP_216733

188. cbp c+orn L c⇌citr L c+h c+pi c, EC 2.1.3.3
   orn__L_c_L Ornithine C5H13N2O2 + cbp c Carbamoyl phosphate ⇌ pi c Phosphate + h c H+ + citr L c L-Citrulline  (cytosol)
   Genes: NP_216733 or NP_216477

189. asp L c+atp c+citr L c→amp c+argsuc c+h c+ppi c, EC 6.3.4.5
   citr L c L-Citrulline + asp L c L-Aspartate + atp c ATP C10H12N5O13P3 → amp c AMP C10H12N5O7P + argsuc c N(omega)-(L-Arginino)succinate + h c H+ + ppi c Diphosphate  (cytosol)
   Genes: NP_216141

190. argsuc c⇌arg L c+fum c, EC 4.3.2.1
   argsuc c N(omega)-(L-Arginino)succinate ⇌ arg L c L-Arginine + fum c Fumarate  (cytosol)
   Genes: NP_217292

191. 2.0arg L c+h c+3.0nadph c+3.5o2 c→2.0citr L c+3.0h2o c+3.0nadp c+2.0no c
   h c H+ + 3 nadph c Nicotinamide adenine dinucleotide phosphate - reduced + 2 arg L c L-Arginine + 3.5 o2 c O2 O2 → 3 nadp c Nicotinamide adenine dinucleotide phosphate + 2 citr L c L-Citrulline + 2 no c Nitric oxide + 3 h2o c H2O H2O  (cytosol)

192. accoa c+ala L c+arg L c+asp L c+atp c+citr L c+coa c+fad c+gln L c+glu L c+gly c+his L c+ile L c+leu L c+lys L c+met L c+nad c+nadh c+nadp c+nadph c+phe L c+pi c+pro L c+ser L c+thr L c+thym c+val L c+glc aD c→SOLPOOL c
   nadh c Nicotinamide adenine dinucleotide - reduced + arg L c L-Arginine + gly c Glycine + glu L c L-Glutamate + ile L c L-Isoleucine + fad c Flavin adenine dinucleotide oxidized + met L c L-Methionine + lys L c L-Lysine + pi c Phosphate + thr L c L-Threonine + glc aD c Alpha D-glucose + citr L c L-Citrulline + his L c L-Histidine + nad c Nicotinamide adenine dinucleotide + thym c Thymine C5H6N2O2 + ala L c L-Alanine + val L c L-Valine + coa c Coenzyme A + accoa c Acetyl-CoA + nadph c Nicotinamide adenine dinucleotide phosphate - reduced + pro L c L-Proline + nadp c Nicotinamide adenine dinucleotide phosphate + leu L c L-Leucine + asp L c L-Aspartate + phe L c L-Phenylalanine + ser L c L-Serine + atp c ATP C10H12N5O13P3 + gln L c L-Glutamine → SOLPOOL_c_Solute Pools  (cytosol)

193. h2o c+nadp c+sucsal c→2.0h c+nadph c+succ c, EC 1.2.1.79, 1.2.1.16
   sucsal c Succinic semialdehyde + nadp c Nicotinamide adenine dinucleotide phosphate + h2o c H2O H2O → 2 h c H+ + nadph c Nicotinamide adenine dinucleotide phosphate - reduced + succ c Succinate  (cytosol)
   Genes: NP_217224 or NP_217947 or YP_177979 or NP_217554 or NP_218275 or NP_217896 or YP_177667 or NP_216897 or NP_216437

194. atp c+fmn c+h c→fad c+ppi c, EC 2.7.7.2
   h c H+ + fmn c FMN C17H19N4O9P + atp c ATP C10H12N5O13P3 → fad c Flavin adenine dinucleotide oxidized + ppi c Diphosphate  (cytosol)
   Genes: NP_215702

195. fad c+gcoa c→fadh2 c+gccoa c
   gcoa c Glutaryl-CoA + fad c Flavin adenine dinucleotide oxidized → fadh2 c Flavin adenine dinucleotide reduced + gccoa c Glutaconyl-CoA  (cytosol)

196. fad c+sbt D c⇌fadh2 c+srb L c, EC 1.1.99.21
   fad c Flavin adenine dinucleotide oxidized + sbt D c D-Sorbitol ⇌ srb L c L Sorbose C6H12O6 + fadh2 c Flavin adenine dinucleotide reduced  (cytosol)

197. gccoa c→co2 c+ctncoa c
   gccoa c Glutaconyl-CoA → co2 c CO2 CO2 + ctncoa c Crotonyl-CoA  (cytosol)

198. fad c+m2bcoa c→fadh2 c+4.0h c+2mb2coa c
   m2bcoa c 2-methylbutanoyl-CoA + fad c Flavin adenine dinucleotide oxidized → 4 h c H+ + fadh2 c Flavin adenine dinucleotide reduced + 2mb2coa c Trans-2-Methylbut-2-enoyl-CoA  (cytosol)
   Genes: YP_177980 or NP_216726 or NP_216561 or NP_217669 or NP_217268 or YP_177808 or NP_214766 or NP_218132 or NP_216598 or NP_215874 or NP_217416 or NP_215210 or NP_217737 or NP_215333 or NP_216855 or YP_177950 or NP_215630 or YP_177991 or NP_214941 or YP_009030035 or NP_217578

199. h2o c+2mb2coa c→3hmbcoa c, EC 4.2.1.17
   h2o c H2O H2O + 2mb2coa c Trans-2-Methylbut-2-enoyl-CoA → 3hmbcoa c (S)-3-Hydroxy-2-methylbutyryl-CoA  (cytosol)
   Genes: YP_177661 or NP_214701 or NP_215390 or NP_217983 or YP_007412423 or NP_218010 or YP_177800 or NP_217736 or NP_215197 or NP_215384 or NP_216190 or NP_214607 or YP_177941 or YP_177758 or NP_216115 or NP_216527

200. nad c+3hmbcoa c⇌h c+nadh c+2maacoa c, EC 1.1.1.35, 1.1.1.178
   3hmbcoa c (S)-3-Hydroxy-2-methylbutyryl-CoA + nad c Nicotinamide adenine dinucleotide ⇌ h c H+ + nadh c Nicotinamide adenine dinucleotide - reduced + 2maacoa c 2-Methyl-3-acetoacetyl-CoA  (cytosol)
   Genes: NP_216241 or NP_216962 or NP_216407 or NP_216267 or NP_216660 or NP_215840 or NP_215679 or NP_217890 or YP_177665 or NP_216535 or NP_216808 or NP_218440 or NP_217097 or NP_217911 or NP_218265 or YP_177938 or NP_217226 or NP_215657 or NP_215599 or NP_215662 or NP_215938 or NP_215455 or NP_215955 or NP_218041

201. coa c+2maacoa c→accoa c+ppcoa c, EC 2.3.1.9, 2.3.1.16
   2maacoa c 2-Methyl-3-acetoacetyl-CoA + coa c Coenzyme A → accoa c Acetyl-CoA + ppcoa c Propanoyl-CoA  (cytosol)
   Genes: NP_215200 or NP_216736 or NP_218141 or YP_177985 or NP_214930 or NP_215087

202. accoa c+h2o c+oaa c→cit c+coa c+h c, EC 2.3.3.3, 2.3.3.1, 2.3.3.16
   accoa c Acetyl-CoA + oaa c Oxaloacetate + h2o c H2O H2O → h c H+ + cit c Citrate + coa c Coenzyme A  (cytosol)
   Genes: NP_217821 or NP_215801 or NP_214625

203. cit c⇌icit c, EC 4.2.1.3
   cit c Citrate ⇌ icit c Isocitrate  (cytosol)
   Genes: NP_216135

204. icit c+nad c→akg c+co2 c+nadh c, EC 1.1.1.41, 1.1.1.286
   icit c Isocitrate + nad c Nicotinamide adenine dinucleotide → akg c 2-Oxoglutarate + nadh c Nicotinamide adenine dinucleotide - reduced + co2 c CO2 CO2  (cytosol)
   Genes: NP_217139

205. akg c+pyam5p c→glu D c+pydx5p c
   akg c 2-Oxoglutarate + pyam5p c Pyridoxamine 5'-phosphate → pydx5p c Pyridoxal 5'-phosphate + glu D c D-Glutamate  (cytosol)

206. atp c+glu D c+uama c→adp c+h c+pi c+uamag c, EC 6.3.2.9
   uama c UDP-N-acetylmuramoyl-L-alanine + glu D c D-Glutamate + atp c ATP C10H12N5O13P3 → pi c Phosphate + adp c ADP C10H12N5O10P2 + h c H+ + uamag c UDP-N-acetylmuramoyl-L-alanyl-D-glutamate  (cytosol)
   Genes: YP_177680

207. h c+2.0pyr c→alac S c+co2 c, EC 2.2.1.6
   h c H+ + 2 pyr c Pyruvate → co2 c CO2 CO2 + alac S c (S)-2-Acetolactate  (cytosol)
   Genes: NP_215011 or NP_217017 or YP_177814 or YP_177994 or (NP_215011 and NP_217017 and NP_217571 and YP_177814 and YP_177994 and NP_217740)

208. alac S c+elecacceptoxi c→co2 c+diact c+elecacceptred c
   alac S c (S)-2-Acetolactate + elecacceptoxi_c_Oxidized electron acceptor → diact_c_Diacetyl C4H6O2 + co2 c CO2 CO2 + elecacceptred_c_Reduced electron acceptor  (cytosol)

209. nadh c+diact c→nad c+actn S c
   diact_c_Diacetyl C4H6O2 + nadh c Nicotinamide adenine dinucleotide - reduced → actn S c S-acetoin + nad c Nicotinamide adenine dinucleotide  (cytosol)
   Genes: NP_216241 or NP_216962 or NP_216407 or NP_216267 or NP_216660 or NP_215840 or NP_215679 or NP_217890 or YP_177665 or NP_216535 or NP_216808 or NP_218440 or NP_217097 or NP_217911 or NP_218265 or YP_177938 or NP_217226 or NP_215657 or NP_215599 or NP_215662 or NP_215938 or NP_215455 or NP_215955 or NP_218041

210. actn R c⇌actn S c
   actn R c R Acetoin C4H8O2 ⇌ actn S c S-acetoin  (cytosol)

211. acald c+accoa c+h c+nadh c⇌coa c+nad c+actn S c
   accoa c Acetyl-CoA + acald c Acetaldehyde + h c H+ + nadh c Nicotinamide adenine dinucleotide - reduced ⇌ actn S c S-acetoin + nad c Nicotinamide adenine dinucleotide + coa c Coenzyme A  (cytosol)
   Genes: NP_216805 and NP_217265 and NP_214648 and NP_215413 and NP_216337

212. accoa c+ser L c⇌acser c+coa c, EC 2.3.1.30
   accoa c Acetyl-CoA + ser L c L-Serine ⇌ acser c O-Acetyl-L-serine + coa c Coenzyme A  (cytosol)
   Genes: NP_216680

213. acser c+trdrd c+tsul c→ac c+cys L c+h c+so3 c+trdox c, EC 2.5.1.47, 2.5.1.49, 4.2.99.8
   acser c O-Acetyl-L-serine + tsul c Thiosulfate + trdrd c Reduced thioredoxin → ac c Acetate + h c H+ + trdox c Oxidized thioredoxin + cys L c L-Cysteine + so3 c Sulfite  (cytosol)
   Genes: NP_218272 or YP_177799 or NP_215697

214. 2.0cys L c+pheme c→3.0h c+hemeC c
   pheme c Protoheme C34H30FeN4O4 + 2 cys L c L-Cysteine → 3 h c H+ + hemeC_c_Heme C C40H42FeN6O8S2  (cytosol)

215. 14.0h c+5.0malcoa c+10.0nadph c+ivcoa c→5.0co2 c+6.0coa c+4.0h2o c+10.0nadp c+fa3 c, EC 2.3.1.41
   14 h c H+ + 10 nadph c Nicotinamide adenine dinucleotide phosphate - reduced + ivcoa c Isovaleryl-CoA + 5 malcoa c Malonyl CoA C24H33N7O19P3S → 5 co2 c CO2 CO2 + 10 nadp c Nicotinamide adenine dinucleotide phosphate + fa3 c Fatty acid (Iso-C15:0) + 4 h2o c H2O H2O + 6 coa c Coenzyme A  (cytosol)

216. coa c+oxo3myristcoa c⇌accoa c+2.0h c+dodeccoa c
   oxo3myristcoa c 3-oxo-myristoyl-coa + coa c Coenzyme A ⇌ dodeccoa c Dodecanoyl-CoA + accoa c Acetyl-CoA + 2 h c H+  (cytosol)
   Genes: NP_215200 or NP_216736 or NP_218141 or YP_177985 or NP_214930 or NP_215087

217. accoa c+22.0h c+8.0malcoa c+15.0nadph c→8.0co2 c+9.0coa c+7.0h2o c+15.0nadp c+ocdcea c
   accoa c Acetyl-CoA + 22 h c H+ + 15 nadph c Nicotinamide adenine dinucleotide phosphate - reduced + 8 malcoa c Malonyl CoA C24H33N7O19P3S → 8 co2 c CO2 CO2 + 15 nadp c Nicotinamide adenine dinucleotide phosphate + ocdcea c Octadecenoate (n-C18:1) + 7 h2o c H2O H2O + 9 coa c Coenzyme A  (cytosol)

218. atp c+coa c+ttdca c→amp c+ppi c+tdcoa c
   ttdca c Tetradecanoate (n-C14:0) + atp c ATP C10H12N5O13P3 + coa c Coenzyme A → amp c AMP C10H12N5O7P + ppi c Diphosphate + tdcoa c Tetradecanoyl-CoA (n-C14:0CoA)  (cytosol)
   Genes: NP_216373 or NP_217565 or NP_216059 or NP_214521 or NP_214546 or NP_216664 or NP_216312 or NP_216580 or NP_215277 or NP_217909 or NP_215389 or NP_216662 or NP_215958 or NP_215000 or NP_216776 or NP_217791 or NP_218352 or NP_217130 or NP_218144 or NP_216790 or NP_215025 or NP_215259 or NP_214592 or YP_177677 or NP_214637 or NP_218150

219. nad c+tdcoa c→h c+nadh c+td2coa c, EC 1.3.99.3
   nad c Nicotinamide adenine dinucleotide + tdcoa c Tetradecanoyl-CoA (n-C14:0CoA) → td2coa c Trans-Tetradec-2-enoyl-CoA + h c H+ + nadh c Nicotinamide adenine dinucleotide - reduced  (cytosol)
   Genes: NP_216726 or NP_216561 or NP_217268 or YP_177808 or NP_214766 or NP_218132 or NP_216598 or NP_215874 or NP_217416 or NP_215210 or NP_217737 or NP_218230 or NP_215333 or NP_216855 or NP_215630 or YP_177991 or NP_214941 or YP_009030035 or NP_217578

220. 2.0h c+h2o c+urea c⇌co2 c+2.0nh4 c, EC 3.5.1.5
   2 h c H+ + urea c Urea CH4N2O + h2o c H2O H2O ⇌ co2 c CO2 CO2 + 2 nh4 c Ammonium  (cytosol)
   Genes: NP_217466 and YP_178010 and NP_216506

221. h2o c+nh4 c+fdxo 2 2 c⇌h c+no2 c+fdxrd c
   h2o c H2O H2O + nh4 c Ammonium + fdxo 2 2 c Oxidized ferredoxin ⇌ h c H+ + fdxrd c Reduced ferredoxin + no2 c Nitrite  (cytosol)
   Genes: NP_217247

222. 2mecdp c+h c+fdxrd c⇌h2mb4p c+h2o c+fdxo 2 2 c
   h c H+ + 2mecdp c 2-C-methyl-D-erythritol 2,4-cyclodiphosphate + fdxrd c Reduced ferredoxin ⇌ h2mb4p c 1-hydroxy-2-methyl-2-(E)-butenyl 4-diphosphate + h2o c H2O H2O + fdxo 2 2 c Oxidized ferredoxin  (cytosol)
   Genes: NP_217317

223. h c+nad c+fdxrd c←nadh c+fdxo 2 2 c
   nadh c Nicotinamide adenine dinucleotide - reduced + fdxo 2 2 c Oxidized ferredoxin → h c H+ + nad c Nicotinamide adenine dinucleotide + fdxrd c Reduced ferredoxin  (cytosol)

224. 10fthf c+gar c⇌fgam c+h c+thf c, EC 2.1.2.2
   gar c N1-(5-Phospho-D-ribosyl)glycinamide + 10fthf c 10-Formyltetrahydrofolate ⇌ h c H+ + thf c 5,6,7,8-Tetrahydrofolate + fgam c N2-Formyl-N1-(5-phospho-D-ribosyl)glycinamide  (cytosol)
   Genes: NP_217211

225. atp c+fgam c+gln L c+h2o c→adp c+fpram c+glu L c+2.0h c+pi c, EC 6.3.5.3
   atp c ATP C10H12N5O13P3 + fgam c N2-Formyl-N1-(5-phospho-D-ribosyl)glycinamide + h2o c H2O H2O + gln L c L-Glutamine → pi c Phosphate + adp c ADP C10H12N5O10P2 + fpram c 2-(Formamido)-N1-(5-phospho-D-ribosyl)acetamidine + 2 h c H+ + glu L c L-Glutamate  (cytosol)
   Genes: NP_216043 and NP_216700 and NP_215114

226. atp c+fpram c→adp c+air c+2.0h c+pi c, EC 6.3.3.1
   fpram c 2-(Formamido)-N1-(5-phospho-D-ribosyl)acetamidine + atp c ATP C10H12N5O13P3 → pi c Phosphate + adp c ADP C10H12N5O10P2 + 2 h c H+ + air c 5-amino-1-(5-phospho-D-ribosyl)imidazole  (cytosol)
   Genes: NP_215576

227. air c+h2o c→4ahmmp c+gcald c+0.5o2 c+pi c
   air c 5-amino-1-(5-phospho-D-ribosyl)imidazole + h2o c H2O H2O → pi c Phosphate + 4ahmmp c 4-Amino-5-hydroxymethyl-2-methylpyrimidine + gcald c Glycolaldehyde + 0.5 o2 c O2 O2  (cytosol)
   Genes: NP_214519

228. 4ahmmp c+atp c→4ampm c+adp c+h c, EC 2.7.1.49
   4ahmmp c 4-Amino-5-hydroxymethyl-2-methylpyrimidine + atp c ATP C10H12N5O13P3 → adp c ADP C10H12N5O10P2 + h c H+ + 4ampm c 4-Amino-2-methyl-5-phosphomethylpyrimidine  (cytosol)
   Genes: NP_216390

229. 4ampm c+atp c→2mahmp c+adp c, EC 2.7.4.7
   4ampm c 4-Amino-2-methyl-5-phosphomethylpyrimidine + atp c ATP C10H12N5O13P3 → adp c ADP C10H12N5O10P2 + 2mahmp c 2-Methyl-4-amino-5-hydroxymethylpyrimidine diphosphate  (cytosol)
   Genes: NP_216390

230. 2mahmp c+4mpetz c+h c→ppi c+thmmp c, EC 2.5.1.3
   h c H+ + 2mahmp c 2-Methyl-4-amino-5-hydroxymethylpyrimidine diphosphate + 4mpetz c 4-Methyl-5-(2-phosphoethyl)-thiazole → thmmp c Thiamin monophosphate + ppi c Diphosphate  (cytosol)
   Genes: NP_215251

231. atp c+thmmp c→adp c+thmpp c, EC 2.7.4.16
   thmmp c Thiamin monophosphate + atp c ATP C10H12N5O13P3 → adp c ADP C10H12N5O10P2 + thmpp c Thiamine diphosphate  (cytosol)

232. atp c+gtp c+6.0h c→amp c+pppgpp c
   6 h c H+ + atp c ATP C10H12N5O13P3 + gtp c GTP C10H12N5O14P3 → amp c AMP C10H12N5O7P + pppgpp c PppGpp  (cytosol)
   Genes: NP_218307

233. h2o c+pppgpp c→gtp c+7.0h c+ppi c
   pppgpp c PppGpp + h2o c H2O H2O → 7 h c H+ + ppi c Diphosphate + gtp c GTP C10H12N5O14P3  (cytosol)
   Genes: NP_218307

234. h c+nadph c+dodec2enacp c→nadp c+dodecacp c
   h c H+ + nadph c Nicotinamide adenine dinucleotide phosphate - reduced + dodec2enacp c (2E)-dodec-2-enoyl-[acp] → nadp c Nicotinamide adenine dinucleotide phosphate + dodecacp c Dodecanoyl-[acp]  (cytosol)
   Genes: YP_177975 or NP_217445 or NP_214925

235. h c+malacp c+dodecacp c→co2 c+hacp c+oxo3myristacp c
   h c H+ + malacp_c_Malonyl acyl carrier protein + dodecacp c Dodecanoyl-[acp] → oxo3myristacp c 3-oxo-myristoyl-[acp] + co2 c CO2 CO2 + hacp c Holo[acp]  (cytosol)
   Genes: NP_216382 and NP_216329 and NP_215660 and NP_214926

236. h c+nadph c+oxo3myristacp c→nadp c+m3yristacp c
   h c H+ + nadph c Nicotinamide adenine dinucleotide phosphate - reduced + oxo3myristacp c 3-oxo-myristoyl-[acp] → m3yristacp c (3R)-3-hydroxymyristoyl-[acp] + nadp c Nicotinamide adenine dinucleotide phosphate  (cytosol)
   Genes: NP_216241 or NP_216962 or NP_216267 or NP_215840 or NP_215679 or YP_177665 or NP_216808 or NP_217911 or YP_177938 or NP_215662 or YP_177884 or NP_216407 or NP_216660 or NP_217890 or NP_216535 or NP_218440 or NP_217097 or NP_218265 or NP_217226 or NP_215657 or NP_215599 or NP_215938 or NP_215455 or NP_215955 or NP_218041

237. mlthf c+nadp c⇌methf c+nadph c, EC 1.5.1.5
   nadp c Nicotinamide adenine dinucleotide phosphate + mlthf c 5,10-Methylenetetrahydrofolate ⇌ nadph c Nicotinamide adenine dinucleotide phosphate - reduced + methf c 5,10-Methenyltetrahydrofolate  (cytosol)
   Genes: NP_214588

238. h2o c+methf c⇌10fthf c+h c, EC 3.5.4.9, 1.5.1.15
   h2o c H2O H2O + methf c 5,10-Methenyltetrahydrofolate ⇌ h c H+ + 10fthf c 10-Formyltetrahydrofolate  (cytosol)
   Genes: NP_214588

239. 10fthf c+mettrna c→fmettrna c+h c+thf c, EC 2.1.2.9
   mettrna c L-Methionyl-tRNA (Met) + 10fthf c 10-Formyltetrahydrofolate → h c H+ + thf c 5,6,7,8-Tetrahydrofolate + fmettrna c N-Formylmethionyl-tRNA  (cytosol)
   Genes: NP_216094

240. nad c+dccoa c⇌dc2coa c+h c+nadh c, EC 1.3.99.3
   dccoa c Decanoyl CoA C31H50N7O17P3S + nad c Nicotinamide adenine dinucleotide ⇌ h c H+ + nadh c Nicotinamide adenine dinucleotide - reduced + dc2coa c Trans-Dec-2-enoyl-CoA  (cytosol)
   Genes: NP_216726 or NP_216561 or NP_217268 or YP_177808 or NP_214766 or NP_218132 or NP_216598 or NP_215874 or NP_217416 or NP_215210 or NP_217737 or NP_218230 or NP_215333 or NP_216855 or NP_215630 or YP_177991 or NP_214941 or YP_009030035 or NP_217578

241. 3hdcoa c⇌dc2coa c+h2o c, EC 4.2.1.17, 4.2.1.74
   3hdcoa c (S)-3-Hydroxydecanoyl-CoA ⇌ dc2coa c Trans-Dec-2-enoyl-CoA + h2o c H2O H2O  (cytosol)
   Genes: NP_216190 or NP_214701 or NP_214607 or YP_177941 or NP_215390 or YP_177758 or NP_217983 or YP_007412423 or NP_218010 or YP_177800 or NP_217736 or NP_215197

242. 4ppcys c+h c→co2 c+pan4p c, EC 4.1.1.36
   h c H+ + 4ppcys c N-((R)-4-Phosphopantothenoyl)-L-cysteine → pan4p c Pantetheine 4'-phosphate + co2 c CO2 CO2  (cytosol)
   Genes: NP_217944

243. atp c+h c+pan4p c→dpcoa c+ppi c, EC 2.7.7.3
   pan4p c Pantetheine 4'-phosphate + h c H+ + atp c ATP C10H12N5O13P3 → ppi c Diphosphate + dpcoa c Dephospho-CoA  (cytosol)
   Genes: NP_218399

244. fmnh2 c+3.0h c+co2dam c→fmn c+c1yda c
   3 h c H+ + co2dam c Cob(II)yrinate a,c diamide + fmnh2 c Reduced FMN → c1yda c Cob(I)yrinate a,c-diamide + fmn c FMN C17H19N4O9P  (cytosol)

245. 3hbcoa c+4.0h c→h2o c+ctncoa c
   3hbcoa c (S)-3-Hydroxybutanoyl-CoA + 4 h c H+ → ctncoa c Crotonyl-CoA + h2o c H2O H2O  (cytosol)
   Genes: YP_177661 or NP_214701 or NP_215390 or NP_217983 or NP_218010 or YP_177800 or NP_217736 or NP_215197 or NP_215384 or NP_214607 or YP_177941 or NP_216115 or YP_177758 or NP_216527

246. co2 c+h2o c⇌h c+hco3 c, EC 4.2.1.1
   co2 c CO2 CO2 + h2o c H2O H2O ⇌ h c H+ + hco3 c Bicarbonate  (cytosol)

247. 25drapp c+h c+h2o c→5apru c+nh4 c, EC 3.5.4.26
   h c H+ + 25drapp c 2,5-Diamino-6-(ribosylamino)-4-(3H)-pyrimidinone 5'-phosphate + h2o c H2O H2O → 5apru c 5-Amino-6-(5'-phosphoribosylamino)uracil + nh4 c Ammonium  (cytosol)
   Genes: YP_177990

248. 5apru c+h c+nadph c→5aprbu c+nadp c, EC 1.1.1.193
   h c H+ + nadph c Nicotinamide adenine dinucleotide phosphate - reduced + 5apru c 5-Amino-6-(5'-phosphoribosylamino)uracil → nadp c Nicotinamide adenine dinucleotide phosphate + 5aprbu c 5-Amino-6-(5'-phosphoribitylamino)uracil  (cytosol)
   Genes: YP_177990

249. 5aprbu c+h2o c→4r5au c+pi c, EC 3.1.3.104
   5aprbu c 5-Amino-6-(5'-phosphoribitylamino)uracil + h2o c H2O H2O → pi c Phosphate + 4r5au c 4-(1-D-Ribitylamino)-5-aminouracil  (cytosol)

250. 4r5au c+db4p c→dmlz c+2.0h2o c+pi c, EC 2.5.1.78, 2.5.1.9
   db4p c 3,4-dihydroxy-2-butanone 4-phosphate + 4r5au c 4-(1-D-Ribitylamino)-5-aminouracil → pi c Phosphate + dmlz c 6,7-Dimethyl-8-(1-D-ribityl)lumazine + 2 h2o c H2O H2O  (cytosol)
   Genes: NP_217023 and NP_218438

251. 2.0dmlz c→4r5au c+ribflv c, EC 2.5.1.9
   2 dmlz c 6,7-Dimethyl-8-(1-D-ribityl)lumazine → ribflv c Riboflavin C17H20N4O6 + 4r5au c 4-(1-D-Ribitylamino)-5-aminouracil  (cytosol)
   Genes: NP_217023 and NP_218438

252. atp c+ribflv c→adp c+fmn c+h c, EC 2.7.1.26
   ribflv c Riboflavin C17H20N4O6 + atp c ATP C10H12N5O13P3 → adp c ADP C10H12N5O10P2 + h c H+ + fmn c FMN C17H19N4O9P  (cytosol)
   Genes: NP_215702

253. gdp c+h c+pep c→gtp c+pyr c, EC 2.7.1.40
   gdp c GDP C10H12N5O11P2 + h c H+ + pep c Phosphoenolpyruvate → pyr c Pyruvate + gtp c GTP C10H12N5O14P3  (cytosol)
   Genes: NP_216237

254. aspsa c+pyr c→23dhdp c+h c+2.0h2o c
   aspsa c L-Aspartate 4-semialdehyde + pyr c Pyruvate → 23dhdp c 2,3-Dihydrodipicolinate + h c H+ + 2 h2o c H2O H2O  (cytosol)
   Genes: NP_214719

255. 23dhdp c+h c+nadph c→nadp c+thdp c, EC 1.3.1.26
   23dhdp c 2,3-Dihydrodipicolinate + h c H+ + nadph c Nicotinamide adenine dinucleotide phosphate - reduced → thdp c 2,3,4,5-Tetrahydrodipicolinate + nadp c Nicotinamide adenine dinucleotide phosphate  (cytosol)
   Genes: YP_177868

256. icit c+nadp c⇌akg c+co2 c+nadph c, EC 1.1.1.42
   icit c Isocitrate + nadp c Nicotinamide adenine dinucleotide phosphate ⇌ akg c 2-Oxoglutarate + nadph c Nicotinamide adenine dinucleotide phosphate - reduced + co2 c CO2 CO2  (cytosol)
   Genes: NP_217139

257. 4abut c+akg c→glu L c+sucsal c, EC 2.6.1.19
   4abut c 4-Aminobutanoate + akg c 2-Oxoglutarate → sucsal c Succinic semialdehyde + glu L c L-Glutamate  (cytosol)
   Genes: NP_216600 or NP_218088 or NP_217917 or NP_217894

258. akg c+ala L c⇌glu L c+pyr c, EC 2.6.1.2
   akg c 2-Oxoglutarate + ala L c L-Alanine ⇌ glu L c L-Glutamate + pyr c Pyruvate  (cytosol)
   Genes: NP_215795 or NP_216547 or NP_217059 or NP_218354

259. akg c+ile L c⇌3mop c+glu L c, EC 2.6.1.42
   akg c 2-Oxoglutarate + ile L c L-Isoleucine ⇌ glu L c L-Glutamate + 3mop c (S)-3-Methyl-2-oxopentanoate  (cytosol)
   Genes: NP_215451

260. 3mop c+coa c+nad c→co2 c+nadh c+2mbcoa c, EC 1.2.1.25
   nad c Nicotinamide adenine dinucleotide + 3mop c (S)-3-Methyl-2-oxopentanoate + coa c Coenzyme A → 2mbcoa c 2-Methylbutanoyl-CoA + nadh c Nicotinamide adenine dinucleotide - reduced + co2 c CO2 CO2  (cytosol)
   Genes: NP_216805 and NP_217265 and NP_214648 and NP_214563 and NP_216830 and NP_217324 and NP_215383 and NP_216337

261. 14.0h c+5.0malcoa c+10.0nadph c+2mbcoa c→5.0co2 c+6.0coa c+4.0h2o c+10.0nadp c+fa4 c, EC 2.3.1.41
   2mbcoa c 2-Methylbutanoyl-CoA + 14 h c H+ + 10 nadph c Nicotinamide adenine dinucleotide phosphate - reduced + 5 malcoa c Malonyl CoA C24H33N7O19P3S → 5 co2 c CO2 CO2 + 10 nadp c Nicotinamide adenine dinucleotide phosphate + 4 h2o c H2O H2O + fa4 c Fatty acid (Anteiso-C15:0) + 6 coa c Coenzyme A  (cytosol)

262. atp c+coa c+ppa c→amp c+ppcoa c+ppi c, EC 6.2.1.17
   ppa c Propionate (n-C3:0) + atp c ATP C10H12N5O13P3 + coa c Coenzyme A → amp c AMP C10H12N5O7P + ppi c Diphosphate + ppcoa c Propanoyl-CoA  (cytosol)
   Genes: NP_215958 or NP_216373 or NP_216059 or NP_217791 or NP_218352 or NP_217130 or NP_214546 or NP_216664 or NP_216312 or NP_216580 or NP_215259 or NP_214592 or NP_215277 or NP_216662 or NP_218150

263. h2o c+oaa c+ppcoa c→2mcit c+coa c+h c, EC 2.3.3.5
   oaa c Oxaloacetate + ppcoa c Propanoyl-CoA + h2o c H2O H2O → h c H+ + 2mcit c 2-Methylcitrate + coa c Coenzyme A  (cytosol)
   Genes: NP_217821 or NP_215801 or NP_214625

264. accoa c+btcoa c⇌3ohcoa c+coa c, EC 2.3.1.9, 2.3.1.16
   accoa c Acetyl-CoA + btcoa c Butanoyl-CoA ⇌ 3ohcoa c 3-Oxohexanoyl-CoA + coa c Coenzyme A  (cytosol)
   Genes: NP_215200 or NP_216736 or NP_218141 or YP_177985 or NP_214930 or NP_215087

265. accoa c+dccoa c⇌3oddcoa c+coa c, EC 2.3.1.16
   dccoa c Decanoyl CoA C31H50N7O17P3S + accoa c Acetyl-CoA ⇌ 3oddcoa c 3-Oxododecanoyl-CoA + coa c Coenzyme A  (cytosol)
   Genes: NP_215200 or NP_216736 or NP_218141 or YP_177985 or NP_214930 or NP_215087